Shewanella_baltica_S14_bc11_testmultiplegenomes (TheMEMOLab/SalmonMicrobialGenomeAtlas_SMGA): Beta-alanine metabolism
Organism: Shewanella baltica
4 reactions and 3 genes.

1. Aminobutyraldehyde Dehydrogenase (ABUTD), EC 1.2.1.-, 1.2.1.19, 1.2.1.3
   4-Aminobutanal + Water + Nicotinamide adenine dinucleotide -> 4-Aminobutanoate + 2 proton + Nicotinamide adenine dinucleotide - reduced  (cytosol)
   Genes: Shewanella_baltica_S14_bc11__testmultiplegenomes.RAST.CDS.3556 or Shewanella_baltica_S14_bc11__testmultiplegenomes.RAST.CDS.4341

2. 4-Aminobutyraldehyde:nad[c]+ oxidoreductase (ABUTR)
   4-Aminobutanal + Water + Nicotinamide adenine dinucleotide phosphate <-> 4-Aminobutanoate + 2 proton + Nicotinamide adenine dinucleotide phosphate - reduced  (cytosol)
   Genes: Shewanella_baltica_S14_bc11__testmultiplegenomes.RAST.CDS.4341 or Shewanella_baltica_S14_bc11__testmultiplegenomes.RAST.CDS.3556

3. Beta-Aminopropion Aldehyde:NAD+ Oxidoreductase (BAMPPALDOX)
   beta-Aminopropion aldehyde + Water + Nicotinamide adenine dinucleotide -> beta-alanine + 2 proton + Nicotinamide adenine dinucleotide - reduced  (cytosol)
   Genes: Shewanella_baltica_S14_bc11__testmultiplegenomes.RAST.CDS.3556 or Shewanella_baltica_S14_bc11__testmultiplegenomes.RAST.CDS.4341

4. B-alanine-pyruvate aminotransferase (APATr), EC 2.6.1.18
   beta-alanine + Pyruvate <-> L-alanine + 3-oxopropanoate  (cytosol)
   Genes: Shewanella_baltica_S14_bc11__testmultiplegenomes.RAST.CDS.3401